bin36.mdl (vicru93/Community-scale-metabolic-modelling-in-AD): Phenylalanine metabolism
Organism: an organism or community that the file does not name
3 reactions and 14 genes.
The model file names no subsystems; reactions are grouped by the subsystem or pathway that their identifiers have in BiGG, VMH, KEGG or MetaCyc, so a group may be only a fragment of its pathway.

- NAD + CoA + Acetaldehyde ⇌ NADH + Acetyl-CoA + H+ in the cytosol. acetaldehyde:NAD+ oxidoreductase (CoA-acetylating) (EC 1.2.1.10), encoded by bin36_SPAdes_re-assembly_contigs.fa_assembly.RAST.CDS.2675_mRNA and bin36_SPAdes_re-assembly_contigs.fa_assembly.RAST.CDS.2675 and bin36_SPAdes_re-assembly_contigs.fa_assembly.RAST.CDS.519 and bin36_SPAdes_re-assembly_contigs.fa_assembly.RAST.CDS.519_mRNA.
- ATP + CoA + PACT → PPi + AMP + 2 H+ + Phenylacetyl-CoA in the cytosol. Phenylacetate:CoA ligase (EC 6.2.1.30), encoded by bin36_SPAdes_re-assembly_contigs.fa_assembly.RAST.CDS.1472_mRNA and bin36_SPAdes_re-assembly_contigs.fa_assembly.RAST.CDS.1472.
- 2-Oxoglutarate + L-Phenylalanine ⇌ L-Glutamate + Phenylpyruvate in the cytosol. L-Phenylalanine:2-oxoglutarate aminotransferase (EC 2.6.1.58, 2.6.1.1, 2.6.1.57, 2.6.1.9, 2.6.1.5), encoded by (bin36_SPAdes_re-assembly_contigs.fa_assembly.RAST.CDS.478_mRNA and bin36_SPAdes_re-assembly_contigs.fa_assembly.RAST.CDS.928_mRNA and bin36_SPAdes_re-assembly_contigs.fa_assembly.RAST.CDS.928 and bin36_SPAdes_re-assembly_contigs.fa_assembly.RAST.CDS.478) or (bin36_SPAdes_re-assembly_contigs.fa_assembly.RAST.CDS.236 and bin36_SPAdes_re-assembly_contigs.fa_assembly.RAST.CDS.236_mRNA) or (bin36_SPAdes_re-assembly_contigs.fa_assembly.RAST.CDS.1014 and bin36_SPAdes_re-assembly_contigs.fa_assembly.RAST.CDS.1014_mRNA).

Genes: bin36_SPAdes_re-assembly_contigs.fa_assembly.RAST.CDS.2675_mRNA, bin36_SPAdes_re-assembly_contigs.fa_assembly.RAST.CDS.2675, bin36_SPAdes_re-assembly_contigs.fa_assembly.RAST.CDS.519, bin36_SPAdes_re-assembly_contigs.fa_assembly.RAST.CDS.519_mRNA, bin36_SPAdes_re-assembly_contigs.fa_assembly.RAST.CDS.1472_mRNA, bin36_SPAdes_re-assembly_contigs.fa_assembly.RAST.CDS.1472, bin36_SPAdes_re-assembly_contigs.fa_assembly.RAST.CDS.478_mRNA, bin36_SPAdes_re-assembly_contigs.fa_assembly.RAST.CDS.928_mRNA, bin36_SPAdes_re-assembly_contigs.fa_assembly.RAST.CDS.928, bin36_SPAdes_re-assembly_contigs.fa_assembly.RAST.CDS.478, bin36_SPAdes_re-assembly_contigs.fa_assembly.RAST.CDS.236, bin36_SPAdes_re-assembly_contigs.fa_assembly.RAST.CDS.236_mRNA, bin36_SPAdes_re-assembly_contigs.fa_assembly.RAST.CDS.1014, bin36_SPAdes_re-assembly_contigs.fa_assembly.RAST.CDS.1014_mRNA